One subsystem of AGORA2 Escherichia coli KTE193, a genome-scale metabolic model of Escherichia coli KTE193, version 2.01: 15 reactions and 22 genes.

1. 4-amino-5-hydroxymethyl-2-methylpyrimidine synthetase
   5-amino-1-(5-phospho-D-ribosyl)imidazole + H2O -> 4-Amino-5-hydroxymethyl-2-methylpyrimidine + glycolaldehyde + 0.5 O2 + phosphate  (cytosol)
   Genes: A13W_RS09335

2. hydroxymethylpyrimidine kinase (ATP), EC 2.7.1.49
   4-Amino-5-hydroxymethyl-2-methylpyrimidine + ATP -> 4-Amino-2-methyl-5-phosphomethylpyrimidine + ADP + H+  (cytosol)
   Genes: A13W_RS19190

3. phosphomethylpyrimidine kinase, EC 2.7.4.7
   4-Amino-2-methyl-5-phosphomethylpyrimidine + ATP -> 2-Methyl-4-amino-5-hydroxymethylpyrimidine diphosphate + ADP  (cytosol)
   Genes: 1181739.3.1245_18.peg

4. thiamine-phosphate diphosphorylase, EC 2.5.1.3
   2-Methyl-4-amino-5-hydroxymethylpyrimidine diphosphate + 4-Methyl-5-(2-phosphoethyl)-thiazole + H+ -> Diphosphate + Thiamin monophosphate  (cytosol)
   Genes: A13W_RS09340

5. Thiamin Phosphatase, EC 3.1.3.1, 3.1.3.100, 3.1.3.2
   H2O + Thiamin monophosphate -> phosphate + Thiamin  (cytosol)

6. thiamine kinase, EC 2.7.1.89
   ATP + Thiamin -> ADP + H+ + Thiamin monophosphate  (cytosol)
   Genes: WP_001536833.1 or A13W_RS23315

7. thiamine-phosphate kinase, EC 2.7.4.16
   ATP + Thiamin monophosphate -> ADP + Thiamine diphosphate  (cytosol)
   Genes: WP_001624729.1 or A13W_RS04530

8. Thiamine-phosphate diphosphorylase
   2-Methyl-4-amino-5-hydroxymethylpyrimidine diphosphate + 4-Methyl-5-[2-(phosphonooxy)ethyl]-1,3-thiazole-2-carboxylate + 2 H+ <-> CO2 + Diphosphate + Thiamin monophosphate  (cytosol)
   Genes: 1181739.3.3336_5.peg

9. thiaminase, EC 3.5.99.2
   H2O + Thiamin -> 4-Amino-5-hydroxymethyl-2-methylpyrimidine + 4-Methyl-5-(2-hydroxyethyl)-thiazole + H+  (cytosol)
   Genes: A13W_RS03680 or WP_001626036.1 or WP_001237072.1

10. hydroxyethylthiazole kinase, EC 2.7.1.50
   4-Methyl-5-(2-hydroxyethyl)-thiazole + ATP -> 4-Methyl-5-(2-phosphoethyl)-thiazole + ADP + H+  (cytosol)
   Genes: WP_001625468.1 or A13W_RS19185

11. 4-amino-2-methyl-5-phosphomethylpyrimidine synthetase
   5-amino-1-(5-phospho-D-ribosyl)imidazole + H2O + NAD+ -> 4-Amino-2-methyl-5-phosphomethylpyrimidine + 2 Formate + 3 H+ + NADH  (cytosol)

12. 4-amino-2-methyl-5-phosphomethylpyrimidine synthetase
   5-amino-1-(5-phospho-D-ribosyl)imidazole + S-Adenosyl-L-methionine -> 4-Amino-2-methyl-5-phosphomethylpyrimidine + carbon monoxide + 5-Deoxyadenosine + Formate + 2 H+ + L-methionine  (cytosol)
   Genes: 1181739.3.3337_16.peg

13. tRNA uracil 4-sulfurtransferase
   Adenylyl-[ThiS protein] + S-sulfanylcysteine-[IscS protein] + NADPH <-> AMP + HS-[IscS protein] + NADP+ + Thiocarboxy-[ThiS protein]  (cytosol)
   Genes: 1181739.3.4384_21.peg

14. Thiazole synthase
   1-deoxy-D-xylulose 5-phosphate + Iminoglycine + Thiocarboxy-[ThiS protein] <-> 2-[(2R,5Z)-2-Carboxy-4-methylthiazol-5(2H)-ylidene]ethyl phosphate + 2 H2O + H+ + [ThiS protein]  (cytosol)
   Genes: 1181739.3.3333.peg

15. thiazole phosphate synthesis
   ATP + L-cysteine + 1-deoxy-D-xylulose 5-phosphate + L-tyrosine -> 4-Hydroxy-benzyl alcohol + 4-Methyl-5-(2-phosphoethyl)-thiazole + L-alanine + AMP + CO2 + H2O + H+ + Diphosphate  (cytosol)
   Genes: (WP_001166232.1 or A13W_RS09350) and WP_000144556.1 and unknown gene and A13W_RS09345 and unknown gene and A13W_RS09355

Subsystem: Thiamine metabolism